One subsystem of 1262822.0 (lanl/friendlyNets), a genome-scale metabolic model of Clostridium sp. CAG:571: 6 reactions and 4 genes.
The model file names no subsystems; reactions are grouped by the subsystem or pathway that their identifiers have in BiGG, VMH, KEGG or MetaCyc, so a group may be only a fragment of its pathway.

1. ATP:L-methionine S-adenosyltransferase, EC 2.5.1.6
   L-Methionine + H2O + ATP => S-Adenosyl-L-methionine + Phosphate + PPi + H+  (cytosol)
   Genes: CDA15813.1 or CDA16295.1

2. S-Adenosyl-L-homocysteine hydrolase, EC 3.3.1.1
   S-Adenosyl-homocysteine + H2O <=> Homocysteine + Adenosine  (cytosol)
   Genes: CDA16843.1

3. L-Serine hydro-lyase (deaminating), EC 4.3.1.17
   Dehydroalanine + H2O => L-Serine  (cytosol)

4. acetyl-CoA:L-serine O-acetyltransferase, EC 2.3.1.30
   Acetyl-CoA + L-Serine => CoA + O-Acetyl-L-serine  (cytosol)
   Genes: CDA15808.1

5. L-cysteine:2-oxoglutarate aminotransferase, EC 2.6.1.1
   2-Oxoglutarate + L-Cysteine => D-Glutamate + Mercaptopyruvate  (cytosol)

6. 3-Mercaptopyruvate:cyanide sulfurtransferase, EC 2.8.1.2
   Mercaptopyruvate + Sulfite => H2S2O3 + Pyruvate  (cytosol)

Subsystem: Cysteine and methionine metabolism